One subsystem of Bacteroides_thetaiotaomicron_VPI_5482&Escherichia_coli_str_K_12_substr_MG1655 (Aruldoss-Immanuel/Community_model), a genome-scale metabolic model of Bacteroides thetaiotaomicron: 4 reactions and 3 genes.

- methanol + NAD+ <-> formaldehyde + H+ + NADH in the c org1. Alcohol Dehydrogenase (Methanol), no gene assigned.
- CO2 + H2O <-> H+ + Bicarbonate in the c org1. Carboxylic Acid Dissociation, encoded by 6666666.58896.peg.1793_org1.
- methanol + NAD+ <-> formaldehyde + H+ + NADH in the c org2. Alcohol Dehydrogenase (Methanol), no gene assigned.
- CO2 + H2O <-> H+ + Bicarbonate in the c org2. Carboxylic Acid Dissociation, encoded by 511145.12.peg.129_org2 or 511145.12.peg.347_org2.

Genes: 6666666.58896.peg.1793_org1, 511145.12.peg.129_org2, 511145.12.peg.347_org2

Subsystem: Miscellaneous